EMBL GEMs Prevotella baroniae DSM 16972 JCM 13447: Membrane Lipid Metabolism
Organism: Prevotella baroniae DSM 16972 JCM 13447
15 reactions and 5 genes.
The model file names no subsystems; reactions are grouped by the subsystem or pathway that their identifiers have in BiGG, VMH, KEGG or MetaCyc, so a group may be only a fragment of its pathway.

- Acetyl-CoA + ATP + Bicarbonate → ADP + H+ + Malonyl-CoA + Phosphate in the cytosol. Acetyl-CoA carboxylase (EC 6.4.1.2), no gene assigned.
- Acyl carrier protein + Malonyl-CoA ⇌ CoA + Malonyl-[acyl-carrier protein] in the cytosol. Malonyl-CoA-ACP transacylase (EC 2.3.1.86), encoded by WP_027444338.1 or (WP_021589647.1 and WP_027444338.1).
- Acetoacetyl-ACP + 14 H+ + 4 Malonyl-[acyl-carrier protein] + 10 NADPH → 4 Acyl carrier protein + 4 CO2 + Dodecanoyl-ACP (n-C12:0ACP) + 5 H2O + 10 NADP+ in the cytosol. Fatty acid biosynthesis (n-C12:0), no gene assigned.
- Acyl carrier protein + Acetyl-CoA ⇌ Acetyl-ACP + CoA in the cytosol. Acetyl-CoA ACP transacylase (EC 2.3.1.86), encoded by WP_027444698.1 or WP_027444976.1 or (WP_021589647.1 and WP_027444976.1).
- Acetyl-ACP + H+ + Malonyl-[acyl-carrier protein] → Acyl carrier protein + Acetoacetyl-ACP + CO2 in the cytosol. Beta-ketoacyl-ACP synthase (EC 2.3.1.86), encoded by WP_027444698.1 or WP_027444976.1.
- Acetoacetyl-ACP + 17 H+ + 5 Malonyl-[acyl-carrier protein] + 12 NADPH → 5 Acyl carrier protein + 5 CO2 + 6 H2O + Myristoyl-ACP (n-C14:0ACP) + 12 NADP+ in the cytosol. Fatty acid biosynthesis (n-C14:0), no gene assigned.
- Acetyl-CoA + H+ + Malonyl-[acyl-carrier protein] → Acetoacetyl-ACP + CO2 + CoA in the cytosol. Beta-ketoacyl-ACP synthase (2) (EC 2.3.1.180), encoded by WP_027444698.1 or WP_027444976.1.
- H+ + Malonyl-[acyl-carrier protein] → Acetyl-ACP + CO2 in the cytosol. Malonyl-ACP decarboxylase (EC 4.1.1.87), encoded by WP_027444698.1 or WP_027444976.1.
- Butanoyl-CoA + FAD ⇌ Crotonoyl-CoA + FADH2 in the cytosol. Acyl-CoA dehydrogenase (butanoyl-CoA) (EC 1.3.99.3), encoded by WP_027444789.1.
- FAD + Hexanoyl-CoA (n-C6:0CoA) ⇌ FADH2 + Trans-Hex-2-enoyl-CoA in the cytosol. Acyl-CoA dehydrogenase (hexanoyl-CoA) (EC 1.3.99.3), encoded by WP_027444789.1.
- Decanoyl-CoA (n-C10:0CoA) + FAD ⇌ Trans-Dec-2-enoyl-CoA + FADH2 in the cytosol. Acyl-CoA dehydrogenase (decanoyl-CoA) (EC 1.3.99.3), encoded by WP_027444789.1.
- FAD + Tetradecanoyl-CoA (n-C14:0CoA) ⇌ FADH2 + Trans-Tetradec-2-enoyl-CoA in the cytosol. Acyl-CoA dehydrogenase (tetradecanoyl-CoA) (EC 1.3.99.3), encoded by WP_027444789.1.
- FAD + Palmitoyl-CoA (n-C16:0CoA) ⇌ FADH2 + Trans-Hexadec-2-enoyl-CoA in the cytosol. Acyl-CoA dehydrogenase (hexadecanoyl-CoA) (EC 1.3.99.3), encoded by WP_027444789.1.
- FAD + Stearoyl-CoA (n-C18:0CoA) ⇌ FADH2 + Trans-Octadec-2-enoyl-CoA in the cytosol. Acyl-CoA dehydrogenase (octadecanoyl-CoA), encoded by WP_027444789.1.
- Octadecenoyl-CoA (n-C18:1CoA) ⇌ Trans-Octadec-2-enoyl-CoA in the cytosol. 3-cis-2-trans-enoyl-CoA isomerase (EC 5.3.3.8), no gene assigned.